. (ModelSEED/MicrobiomeNotebooks): Cysteine and methionine metabolism
Organism: Hungatella hathewayi DSM 13479
27 reactions and 25 genes.
The model file names no subsystems; reactions are grouped by the subsystem or pathway that their identifiers have in BiGG, VMH, KEGG or MetaCyc, so a group may be only a fragment of its pathway.

reaction | equation | compartment | EC | gene rule | PMID
rxn00423_c0: acetyl-CoA:L-serine O-acetyltransferase | Acetyl-CoA + L-Serine → CoA + O-Acetyl-L-serine | cytosol | 2.3.1.30 | AJJCMD_03010 | -
rxn00649_c0: O3-acetyl-L-serine:hydrogen-sulfide 2-amino-2-carboxyethyltransferase | H2S + O-Acetyl-L-serine → Acetate + L-Cysteine | cytosol | 2.5.1.47, 2.5.1.65 | AJJCMD_16320 or AJJCMD_26440 | -
rxn02302_c0: O-Acetyl-L-homoserine succinate-lyase (adding cysteine) | L-Cysteine + O-Acetyl-L-homoserine ⇌ Acetate + H+ + Cystathionine | cytosol | 2.5.1.48 | AJJCMD_15065 | -
rxn00647_c0: L-Cysteine:2-oxoglutarate aminotransferase | 2-Oxoglutarate + L-Cysteine ⇌ L-Glutamate + Mercaptopyruvate | cytosol | 2.6.1.1, 2.6.1.3 | AJJCMD_02555 or AJJCMD_05215 or AJJCMD_07740 or AJJCMD_10255 or AJJCMD_12475 or AJJCMD_24930 or AJJCMD_27405 | -
rxn01757_c0: L-Cysteate:2-oxoglutarate aminotransferase | 2-Oxoglutarate + L-Cysteate ⇌ L-Glutamate + 3-Sulfopyruvate | cytosol | 2.6.1.1 | AJJCMD_02555 or AJJCMD_05215 or AJJCMD_07740 or AJJCMD_10255 or AJJCMD_12475 or AJJCMD_24930 or AJJCMD_27405 | -
rxn05108_c0: 2-keto-4-methylthiobutyrate transamination | L-Glutamate + 4-methylthio 2-oxobutyrate → 2-Oxoglutarate + L-Methionine | cytosol | 2.6.1.5, 2.6.1.57 | - | -
rxn03052_c0: 5-Methyltetrahydropteroyltri-L-glutamate:L-homocysteine S-methyltransferase | Homocysteine + 5-Methyltetrahydropteroyltri-L-glutamate ⇌ L-Methionine + Tetrahydropteroyltri-L-glutamate | cytosol | 2.1.1.14 | AJJCMD_09560 | -
rxn00126_c0: ATP:L-methionine S-adenosyltransferase | H2O + ATP + L-Methionine → Phosphate + PPi + S-Adenosyl-L-methionine + H+ | cytosol | 2.5.1.6 | AJJCMD_28920 | -
rxn00127_c0: S-adenosyl-L-methionine carboxy-lyase [(5-deoxy-5-adenosyl)(3-aminopropyl)methylsulfonium-forming] | S-Adenosyl-L-methionine + H+ → CO2 + S-Adenosylmethioninamine | cytosol | 4.1.1.50 | - | -
rxn01406_c0: S-Adenosylmethioninamine:putrescine 3-aminopropyltransferase | S-Adenosylmethioninamine + Putrescine → H+ + 5-Methylthioadenosine + Spermidine | cytosol | 2.5.1.16 | - | -
rxn01021_c0: Methylthioadenosine methylthioribohydrolase | H2O + 5-Methylthioadenosine ⇌ Adenine + 5-Methylthio-D-ribose | cytosol | 3.2.2.16, 3.2.2.9 | AJJCMD_00380 and AJJCMD_00380 | -
rxn00143_c0: S-Adenosyl-L-homocysteine homocysteinylribohydrolase | H2O + S-Adenosyl-homocysteine ⇌ Adenine + S-Ribosylhomocysteine | cytosol | 3.2.2.9 | AJJCMD_00380 | -
rxn14169_c0: S-(5-deoxy-D-ribos-5-yl)-L-homocysteine homocysteine-lyase[(4S)-4,5-dihydroxypentan-2,3-dione-forming] | S-Ribosylhomocysteine → Homocysteine + N-(3-Oxododecanoyl)homoserine lactone | cytosol | 4.4.1.21 | AJJCMD_29880 | -
rxn00693_c0: 5-Methyltetrahydrofolate:L-homocysteine S-methyltransferase | Homocysteine + 5-Methyltetrahydrofolate ⇌ L-Methionine + Tetrahydrofolate | cytosol | 2.1.1.13 | AJJCMD_11970 or AJJCMD_11965 | -
rxn06077_c0: L-methionine:oxidized-thioredoxin S-oxidoreductase | H2O + L-Methionine + trdox ⇌ L-Methionine S-oxide + trdrd | cytosol | 1.8.4.13, 1.8.4.14 | AJJCMD_05010 | -
rxn06078_c0: O-acetyl-L-homoserine acetate-lyase (L-homocysteine forming) | H2S2O3 + O-Acetyl-L-homoserine + trdrd → Acetate + H+ + Sulfite + Homocysteine + trdox | cytosol | - | AJJCMD_01540 or AJJCMD_17360 or AJJCMD_18400 or AJJCMD_29595 | -
rxn07450_c0: L-cysteate bisulfite-lyase (deaminating) | NH3 + Pyruvate + Sulfite → H2O + L-Cysteate | cytosol | 4.4.1.25 | - | -
rxn01022_c0: S-methyl-5'-thioadenosine:phosphate S-methyl-5-thio-alpha-D-ribosyl-transferase | Phosphate + 5-Methylthioadenosine → Adenine + methylthioribose-1-phosphate | cytosol | 2.4.2.28 | - | -
rxn03057_c0: 5-Methylthio-5-deoxy-D-ribose-1-phosphate ketol-isomerase | methylthioribose-1-phosphate ⇌ methylthioribulose-1-phosphate | cytosol | 5.3.1.23 | AJJCMD_04305 | -
rxn05104_c0: S-Methyl-5-thio-D-ribulose-1-phosphate hydro-lyase | methylthioribulose-1-phosphate → 2,3-diketo5-methylthio-1-phosphopentane + H2O | cytosol | 4.2.1.109 | - | -
rxn15395_c0: O-Succinyl-L-homoserine succinate-lyase (adding cysteine) | L-Cysteine + O-Succinyl-L-homoserine → Succinate + H+ + (2R)-2-azaniumyl-4-{[(2R)-2-azaniumyl-2-carboxylatoethyl]sulfanyl}butanoate | cytosol | 2.5.1.48, 4.2.99.9 | AJJCMD_15065 or AJJCMD_01540 or AJJCMD_17360 or AJJCMD_18400 or AJJCMD_29595 | -
rxn28338_c0: RXN-721 | L-Cysteine + O-Acetyl-L-homoserine → Acetate + H+ + (2R)-2-azaniumyl-4-{[(2R)-2-azaniumyl-2-carboxylatoethyl]sulfanyl}butanoate | cytosol | - | AJJCMD_15065 | -
rxn00952_c0: O-acetyl-L-homoserine:hydrogen sulfide S-(3-amino-3-carboxypropyl)transferase | H2S + O-Acetyl-L-homoserine → Acetate + Homocysteine | cytosol | 2.5.1.49, 4.2.99.10 | AJJCMD_01540 or AJJCMD_17360 or AJJCMD_18400 or AJJCMD_29595 | -
rxn00141_c0: S-Adenosyl-L-homocysteine hydrolase | H2O + S-Adenosyl-homocysteine → Homocysteine + Adenosine | cytosol | 3.3.1.1 | AJJCMD_21380 | -
rxn01304_c0: Succinyl-CoA:L-homoserine O-succinyltransferase | Succinyl-CoA + L-Homoserine → CoA + O-Succinyl-L-homoserine | cytosol | 2.3.1.46 | AJJCMD_06070 | -
rxn05957_c0: O4-succinyl-L-homoserine:hydrogen sulfide S-(3-amino-3-carboxypropyl)transferase | H2S + O-Succinyl-L-homoserine → Succinate + Homocysteine | cytosol | 2.5.1.-, 2.5.1.48 | AJJCMD_15065 or AJJCMD_01540 or AJJCMD_17360 or AJJCMD_18400 or AJJCMD_29595 | -
rxn00740_c0: O-Succinyl-L-homoserine succinate-lyase (deaminating; 2-oxobutanoate-forming) | H2O + O-Succinyl-L-homoserine → NH3 + Succinate + H+ + 2-Oxobutyrate | cytosol | 2.5.1.48, 4.3.1.- | AJJCMD_15065 | -

Genes: AJJCMD_03010, AJJCMD_00380, AJJCMD_16320, AJJCMD_26440, AJJCMD_04305, AJJCMD_15065, AJJCMD_01540, AJJCMD_17360, AJJCMD_18400, AJJCMD_29595, AJJCMD_09560, AJJCMD_28920, AJJCMD_02555, AJJCMD_05215, AJJCMD_07740, AJJCMD_10255, AJJCMD_12475, AJJCMD_24930, AJJCMD_27405, AJJCMD_05010, AJJCMD_11970, AJJCMD_11965, AJJCMD_21380, AJJCMD_06070, AJJCMD_29880